One subsystem of Path2Models BMID000000142395, a genome-scale metabolic model of Lactobacillus salivarius (strain CECT 5713): 1 reaction and 1 gene.
The model assigns no subsystems; reactions are grouped by the KEGG pathway of their KEGG reaction, so a group may be only a fragment of its pathway. Arrows are two-way because the pipeline did not curate directions.

reaction | equation | compartment | EC | gene rule | PMID
delta2-isopentenyl-diphosphate:tRNA isopentenyltransferase | Dimethylallyl diphosphate + polynucleotide <=> diphosphate(3-) + tRNA containing 6-isopentenyladenosine | intracellular | 2.5.1.75, 2.5.1.8 | HN6_00499 | -

Subsystem: Zeatin biosynthesis